One subsystem of EMBL GEMs Brachyspira pilosicoli P43 6 78, a genome-scale metabolic model of Brachyspira pilosicoli P43 6 78: 6 reactions and 3 genes.
The model file names no subsystems; reactions are grouped by the subsystem or pathway that their identifiers have in BiGG, VMH, KEGG or MetaCyc, so a group may be only a fragment of its pathway.

1. Aldehyde dehydrogenase  aminoacetaldehyde  NAD
   H2O + NAD+ + Aminoacetaldehyde => Glycine + H+ + NADH  (cytosol)

2. Arabinose reductase, EC 1.1.1.2, 1.1.1.21
   L-Arabinose + H+ + NADPH <=> NADP+ + L Arabinitol  (cytosol)
   Genes: WP_015274281.1

3. Beta glucosidase  cellobiose, EC 3.2.1.21, 3.2.1.74
   H2O + Cellobiose => 2 D-Glucose  (extracellular space)
   Genes: WP_013244361.1

4. Beta glucosidase  methyl alpha D glucoside, EC 3.2.1.21
   H2O + Alpha Methyl D glucoside => D-Glucose + Methanol  (extracellular space)
   Genes: WP_013244361.1

5. Beta glucosidase, EC 3.2.1.21
   H2O + Beta Methylglucoside => D-Glucose + Methanol  (extracellular space)
   Genes: WP_013244361.1

6. Salicin 6 phosphate glucohydrolase, EC 3.2.1.86
   H2O + Salicin 6-phosphate => D-Glucose 6-phosphate + 2 Hydroxymethyl phenol  (cytosol)
   Genes: WP_013244566.1

Subsystem: Carbohydrates and related molecules